One subsystem of Treponema_bryantii_NK4A124_[TrebryNK4A124_FD] (thh32/MiMiC2), a genome-scale metabolic model of Treponema bryantii NK4A124: 4 reactions and 1 gene.

- Glucuronate <=> D-Fructuronate in the cytosol. D-glucuronate aldose-ketose-isomerase (EC 5.3.1.12), encoded by scaffold00002_112483_113949. KEGG R01482; MetaNetX MNXR100468.
- beta-D-Glucuronic acid <=> D-Fructuronate in the cytosol. D-glucuronate aldose-ketose-isomerase (EC 5.3.1.12), encoded by scaffold00002_112483_113949.
- D-Galacturonate <=> D-Tagaturonate in the cytosol. D-Galacturonate aldose-ketose-isomerase (EC 5.3.1.12), encoded by scaffold00002_112483_113949. KEGG R01983; MetaNetX MNXR100469.
- galacturonate <=> D-Tagaturonate in the cytosol. D-Galacturonate aldose-ketose-isomerase (EC 5.3.1.12), encoded by scaffold00002_112483_113949.

Subsystem: pectin degradation II